Tyrosine Biosynthesis (PW327497)

Organism: Fusobacterium gonidiaformans 3-1-5R
Category: Metabolic
Propagated by homology from PW000806

Summary:
Tyrosine is one of the amino acid used in protein synthesis. The tyrosine biosynthesis pathways is connected with the chorismate biosynthesis pathway. Chorismate biosynthesis produce the chorismate, which can further be converted to prephenate by T-protein. Combined with cofactor, NAD, prephenate has been further converted to 4-Hydroxyphenylpyruvic acid by T-protein with generated NADH and carbon dioxide. Tyrosine aminotransferase catalyzes 4-Hydroxyphenylpyruvic acid to tyrosine, and also converts glutamic acid to oxoglutaric acid. Tyrosine will be further catalyzed into various molecules such as 2-iminoacetate, p-Cresol, 5'Deoxyadenosine and L-Methionine; or it will be exported from cell via the lysine exporter.